Inositol phosphate metabolism in Thermoanaerobacterium thermosaccharolyticum (strain ATCC 7956 / DSM 571 / NCIB 9385 / NCA 3814)
Subsystem of Path2Models BMID000000141508, a genome-scale metabolic model of Thermoanaerobacterium thermosaccharolyticum (strain ATCC 7956 / DSM 571 / NCIB 9385 / NCA 3814). It holds 1 reaction and 2 genes.
The model assigns no subsystems; reactions are grouped by the KEGG pathway of their KEGG reaction, so a group may be only a fragment of its pathway. Arrows are two-way because the pipeline did not curate directions.

reaction | equation | compartment | EC | gene rule | PMID
MNXR5115_i: D-glyceraldehyde-3-phosphate aldose-ketose-isomerase | glycerone phosphate <=> D-glyceraldehyde 3-phosphate | intracellular | 5.3.1.1 | tpiA or MetaCyc_GHGH_2079_MONOMER | -